bin_197 (David-Lee86/min-com-choc): UMP biosynthesis II
Organism: an organism or community that the file does not name
6 reactions and 13 genes.

reaction | equation | compartment | EC | gene rule | PMID
Carbon-dioxide:L-glutamine amido-ligase (ADP-forming, | 2 ATP + L-glutamine + hydrogencarbonate + H2O → L-glutamate + carbamoyl phosphate + 2 ADP + phosphate + 2 H+ | cytosol | - | (bin_197_contig2_31332_31856_+) or (bin_197_contig7_165687_165923_-) or (bin_197_contig7_166575_167669_-) or (bin_197_contig2_30790_31263_+) or (bin_197_contig7_163408_165624_-) or (bin_197_contig7_165980_166582_-) or (bin_197_contig2_31849_34911_+) | -
Carbamoyl-phosphate:L-aspartate carbamoyltransferase | L-aspartate + carbamoyl phosphate → H+ + N-carbamoyl-L-aspartate + phosphate | cytosol | - | bin_197_contig7_168962_169897_- | -
(S)-Dihydroorotate amidohydrolase | H+ + N-carbamoyl-L-aspartate → (S)-dihydroorotate + H2O | cytosol | - | (bin_197_contig2_262489_263559_-) or (bin_197_contig7_167666_168958_-) | -
(S)-Dihydroorotate:oxygen oxidoreductase | (S)-dihydroorotate + fumarate → orotate + succinate | cytosol | - | bin_197_contig7_162448_163365_- | -
Orotidine-5'-phosphate:pyrophosphate phosphoribosyltransferase | 5-phospho-α-D-ribose 1-diphosphate + orotate → orotidine 5'-phosphate + diphosphate | cytosol | - | bin_197_contig7_161098_161736_- | -
Orotidine-5'-phosphate carboxy-lyase | H+ + orotidine 5'-phosphate → CO2 + UMP | cytosol | - | bin_197_contig7_161738_162451_- | -

Genes: bin_197_contig7_168962_169897_-, bin_197_contig2_262489_263559_-, bin_197_contig7_167666_168958_-, bin_197_contig2_31332_31856_+, bin_197_contig7_165687_165923_-, bin_197_contig7_166575_167669_-, bin_197_contig2_30790_31263_+, bin_197_contig7_163408_165624_-, bin_197_contig7_165980_166582_-, bin_197_contig2_31849_34911_+, bin_197_contig7_161738_162451_-, bin_197_contig7_162448_163365_-, bin_197_contig7_161098_161736_-